# Metabolic pathways - Solea solea (common sole) (part 12 of 13)
KEGG pathway ssoe01100
Organism: Solea solea (common sole) (Eukaryotes > Animals > Fishes > other Teleostei)
Derived from the reference map by orthology, which does not show that the pathway is active here.

Further reactions:
CMP-N-trimethyl-2-aminoethylphosphonate <=> Diacylglyceryl-N-trimethyl-2-aminoethylphosphonate. CMP-N-trimethyl-2-aminoethylphosphonate + 1,2-Diacyl-sn-glycerol <=> CMP + Diacylglyceryl-N-trimethyl-2-aminoethylphosphonate (R04922, EC 2.7.8.2). Catalysed by diacylglycerol cholinephosphotransferase: chpt1; choline/ethanolamine phosphotransferase: cept1b.
beta-D-Fructose 2,6-bisphosphate <=> beta-D-Fructose 6-phosphate. beta-D-Fructose 2,6-bisphosphate + H2O <=> beta-D-Fructose 6-phosphate + Orthophosphate (R02731, EC 3.1.3.46). Catalysed by 6-phosphofructo-2-kinase / fructose-2,6-biphosphatase 3: pfkfb3 (131457177); fructose-2,6-bisphosphatase: tigarb (131456118), tigara (131469710).
beta-D-Fructose 6-phosphate <=> alpha-D-Glucose 6-phosphate. alpha-D-Glucose 6-phosphate <=> beta-D-Fructose 6-phosphate (R02740, EC 5.3.1.9). Catalysed by glucose-6-phosphate isomerase: gpib, gpia.
2-Deoxy-D-ribose 1-phosphate <=> 2-Deoxy-D-ribose 5-phosphate (R02749, EC 5.4.2.7). Catalysed by phosphoglucomutase / phosphopentomutase: pgm2.
2-Deoxy-D-ribose 5-phosphate <=> D-Glyceraldehyde 3-phosphate. 2-Deoxy-D-ribose 5-phosphate <=> D-Glyceraldehyde 3-phosphate + Acetaldehyde (R01066, EC 4.1.2.4). Catalysed by deoxyribose-phosphate aldolase: dera (131455738).
2-Deoxy-D-ribose 5-phosphate <=> Deoxyribose. 2-Deoxy-D-ribose 5-phosphate + ADP <=> Deoxyribose + ATP (R02750, EC 2.7.1.15). Catalysed by ribokinase: rbks.
3-Oxoacyl-[acyl-carrier protein] <=> (3R)-3-Hydroxyacyl-[acyl-carrier protein]. (3R)-3-Hydroxyacyl-[acyl-carrier protein] + NADP+ <=> 3-Oxoacyl-[acyl-carrier protein] + NADPH + H+ (R02767, EC 1.1.1.-). Catalysed by carbonyl reductase 4 / 3-oxoacyl-[acyl-carrier protein] reductase beta subunit: cbr4.
(3R)-3-Hydroxyacyl-[acyl-carrier protein] <=> trans-2,3-Dehydroacyl-[acyl-carrier protein]. (3R)-3-Hydroxyacyl-[acyl-carrier protein] <=> trans-2,3-Dehydroacyl-[acyl-carrier protein] + H2O (R10208, EC 4.2.1.-). Catalysed by 3-hydroxyacyl-thioester dehydratase, animal type: 131461429.
P1,P4-Bis(5'-xanthosyl) tetraphosphate <=> XTP. P1,P4-Bis(5'-xanthosyl) tetraphosphate + H2O <=> XTP + Xanthosine 5'-phosphate (R02805, EC 3.6.1.17). Catalysed by bis(5'-nucleosidyl)-tetraphosphatase: nudt2.
XTP <=> Xanthosine 5'-phosphate. XTP + H2O <=> Xanthosine 5'-phosphate + Diphosphate (R02720, EC 3.6.1.66). Catalysed by XTP/dITP diphosphohydrolase: itpa.
21-Deoxycortisol <=> Cortisol. 21-Deoxycortisol + [Reduced NADPH---hemoprotein reductase] + Oxygen <=> Cortisol + [Oxidized NADPH---hemoprotein reductase] + H2O (R02838, EC 1.14.14.16). Catalysed by steroid 21-monooxygenase: cyp21a2.
5-Hydroxyindoleacetaldehyde <=> Serotonin. Serotonin + H2O + Oxygen <=> 5-Hydroxyindoleacetaldehyde + Ammonia + Hydrogen peroxide (R02908, EC 1.4.3.4). Catalysed by monoamine oxidase: si:ch211-127i16.2, maoa.
Pantetheine <=> Pantetheine 4'-phosphate. ATP + Pantetheine <=> ADP + Pantetheine 4'-phosphate (R02971, EC 2.7.1.33). Catalysed by type II pantothenate kinase: pank2, 131473900.
Leukotriene B4 <=> Leukotriene A4. Leukotriene A4 + H2O <=> Leukotriene B4 (R03057, EC 3.3.2.6). Catalysed by leukotriene-A4 hydrolase: lta4h (131457333).
Leukotriene A4 <=> 5(S)-HPETE. 5(S)-HPETE <=> Leukotriene A4 + H2O (R03058, EC 1.13.11.34). Catalysed by arachidonate 5-lipoxygenase: alox5a (131473680).
5(S)-HPETE <=> Arachidonate. Arachidonate + Oxygen <=> 5(S)-HPETE (R01595, EC 1.13.11.34). Catalysed by arachidonate 5-lipoxygenase: alox5a.
5(S)-HPETE <=> 5(S)-HETE. 2 Glutathione + 5(S)-HPETE <=> Glutathione disulfide + 5(S)-HETE + H2O (R07034, EC 1.11.1.12). Catalysed by phospholipid-hydroperoxide glutathione peroxidase: 131465842, gpx4a.
Leukotriene C4 <=> Leukotriene A4. Leukotriene A4 + Glutathione <=> Leukotriene C4 (R03059, EC 4.4.1.20). Catalysed by leukotriene-C4 synthase: ltc4s (131472350).
3-Mercaptolactate <=> Mercaptopyruvate. 3-Mercaptolactate + NAD+ <=> Mercaptopyruvate + NADH + H+ (R03104, EC 1.1.1.27). Catalysed by L-lactate dehydrogenase: ldhba, ldha, 131470067.
N-Formyl-L-aspartate <=> L-Aspartate. N-Formyl-L-aspartate + H2O <=> Formate + L-Aspartate (R00526, EC 3.5.1.15). Catalysed by aspartoacylase: aspa.
4-Trimethylammoniobutanal <=> 4-Trimethylammoniobutanoate. 4-Trimethylammoniobutanal + NAD+ + H2O <=> 4-Trimethylammoniobutanoate + NADH + H+ (R03283, EC 1.2.1.3, 1.2.1.47). Catalysed by aldehyde dehydrogenase (NAD+): aldh3a2b, 131462663, 131462664, 131470878, aldh16a1; aldehyde dehydrogenase family 9 member A1: aldh9a1b, aldh9a1a.1; aldehyde dehydrogenase family 7 member A1: aldh7a1.
4-Trimethylammoniobutanoate <=> Carnitine. 4-Trimethylammoniobutanoate + 2-Oxoglutarate + Oxygen <=> Carnitine + Succinate + CO2 (R02397, EC 1.14.11.1). Catalysed by gamma-butyrobetaine dioxygenase: bbox1 (131459405).
Pseudouridine <=> Pseudouridine 5'-phosphate. ATP + Pseudouridine <=> ADP + Pseudouridine 5'-phosphate (R03315, EC 2.7.1.83). Catalysed by pseudouridylate synthase / pseudouridine kinase: zgc:136858.
D-myo-Inositol 1,3-bisphosphate <=> Inositol 1-phosphate. D-myo-Inositol 1,3-bisphosphate + H2O <=> Inositol 1-phosphate + Orthophosphate (R03330, EC 3.1.3.64). Catalysed by myotubularin: mtm1.
Protein lysine <=> Procollagen 5-hydroxy-L-lysine. Protein lysine + 2-Oxoglutarate + Oxygen <=> Procollagen 5-hydroxy-L-lysine + Succinate + CO2 (R03376, EC 1.14.11.4). Catalysed by procollagen-lysine,2-oxoglutarate 5-dioxygenase 1: plod1a (131468635); procollagen-lysine,2-oxoglutarate 5-dioxygenase 2: plod2 (131465336); lysyl hydroxylase/galactosyltransferase/glucosyltransferase: plod3 (131456324).
Procollagen 5-hydroxy-L-lysine <=> 5-(D-Galactosyloxy)-L-lysine-procollagen. UDP-alpha-D-galactose + Procollagen 5-hydroxy-L-lysine <=> UDP + 5-(D-Galactosyloxy)-L-lysine-procollagen (R03380, EC 2.4.1.50). Catalysed by collagen beta-1,O-galactosyltransferase: cercam (131446694), colgalt2b (131466114), colgalt1b (131467512), colgalt1a (131475911); lysyl hydroxylase/galactosyltransferase/glucosyltransferase: plod3.
L-Hydroxylysine <=> 5-Phosphooxy-L-lysine. GTP + L-Hydroxylysine <=> GDP + 5-Phosphooxy-L-lysine (R03378, EC 2.7.1.81). Catalysed by hydroxylysine kinase: hykk.2 (131466069).
5-Phosphooxy-L-lysine <=> L-2-Aminoadipate 6-semialdehyde. 5-Phosphooxy-L-lysine + H2O <=> L-2-Aminoadipate 6-semialdehyde + Ammonia + Orthophosphate (R10270, EC 4.2.3.134). Catalysed by 5-phosphonooxy-L-lysine phospho-lyase: phykpl (131472130).
1-(1-Alkenyl)-sn-glycero-3-phosphoethanolamine <=> sn-Glycero-3-phosphoethanolamine. 1-(1-Alkenyl)-sn-glycero-3-phosphoethanolamine + H2O <=> Aldehyde + sn-Glycero-3-phosphoethanolamine (R03415, EC 3.3.2.2). Catalysed by alkenylglycerophosphocholine hydrolase: tmem86a (131469515), tmem86b (131476088).
N6,N6,N6-Trimethyl-L-lysine <=> (3S)-3-Hydroxy-N6,N6,N6-trimethyl-L-lysine. N6,N6,N6-Trimethyl-L-lysine + 2-Oxoglutarate + Oxygen <=> (3S)-3-Hydroxy-N6,N6,N6-trimethyl-L-lysine + Succinate + CO2 (R03451, EC 1.14.11.8). Catalysed by trimethyllysine dioxygenase: tmlhe (131457953).
1D-myo-Inositol 3,4,5,6-tetrakisphosphate <=> 1D-myo-Inositol 1,3,4,5,6-pentakisphosphate. ATP + 1D-myo-Inositol 3,4,5,6-tetrakisphosphate <=> ADP + 1D-myo-Inositol 1,3,4,5,6-pentakisphosphate (R03479, EC 2.7.1.134). Catalysed by inositol-1,3,4-trisphosphate 5/6-kinase / inositol-tetrakisphosphate 1-kinase: itpk1b, 131462973.
Phylloquinone <=> Vitamin K1 epoxide. Phylloquinone + Oxidized dithiothreitol + H2O <=> Vitamin K1 epoxide + Dithiothreitol (R03511, EC 1.17.4.4). Catalysed by vitamin-K-epoxide reductase (warfarin-sensitive): vkorc1 (131448949), vkorc1l1 (131458770).
Vitamin K1 epoxide <=> Phylloquinol. Gla protein + Vitamin K1 epoxide + H2O <=> Gla protein precursor + Phylloquinol + CO2 + Oxygen (R05144, EC 4.1.1.90). Catalysed by vitamin K-dependent gamma-carboxylase: ggcx (131446427).
2-Hydroxyglutarate <=> 2-Oxoglutarate. 2-Hydroxyglutarate + FAD <=> 2-Oxoglutarate + FADH2 (R03534, EC 1.1.99.2). Catalysed by 2-hydroxyglutarate dehydrogenase: l2hgdh (131445257).
Carbamate <=> Carbamoyl phosphate. ATP + Carbamate <=> ADP + Carbamoyl phosphate (R01395, EC 6.3.5.5). Catalysed by carbamoyl-phosphate synthase / aspartate carbamoyltransferase / dihydroorotase: cad.
L-Selenocysteine <=> L-Alanine + Hydrogen selenide. L-Selenocysteine + Reduced acceptor <=> Hydrogen selenide + L-Alanine + Acceptor (R03599, EC 4.4.1.16). Catalysed by selenocysteine lyase: scly (131466058).
Hydrogen selenide <=> Selenophosphoric acid. ATP + Hydrogen selenide + H2O <=> AMP + Selenophosphoric acid + Orthophosphate (R03595, EC 2.7.9.3). Catalysed by selenide, water dikinase: sephs3 (131469184), sephs1 (131469978).
Selenophosphoric acid <=> L-Selenocysteinyl-tRNA(Sec). O-Phosphoseryl-tRNA(Sec) + Selenophosphoric acid + H2O <=> L-Selenocysteinyl-tRNA(Sec) + 2 Orthophosphate (R08224, EC 2.9.1.2). Catalysed by O-phospho-L-seryl-tRNASec:L-selenocysteinyl-tRNA synthase: sepsecs (131456752).
Linoleate <=> Phosphatidylcholine. Phosphatidylcholine + H2O <=> 1-Acyl-sn-glycero-3-phosphocholine + Linoleate (R07064, EC 3.1.1.4). Catalysed by secretory phospholipase A2: 131446064, 131446065, pla2g3, 131446489, proca1, 131464042, 131464044, 131464170, pla2g12a, 131467671, pla2g12b, pla2g10; phospholipase B1, membrane-associated: 131443705, si:dkey-177p2.18, plb1, 131445337; cytosolic phospholipase A2: pla2g4ab, 131475123; calcium-independent phospholipase A2: pla2g6; HRAS-like suppressor 3: 131444910, 131444964, 131444997, 131444998, plaat1l, 131472253, 131472786.
Glutaminyl-tRNA <=> L-Glutamine. ATP + L-Glutamine + tRNA(Gln) <=> AMP + Diphosphate + Glutaminyl-tRNA (R03652, EC 6.1.1.18). Catalysed by glutaminyl-tRNA synthetase: qars1 (131469115).
L-Dopachrome <=> 5,6-Dihydroxyindole-2-carboxylate (R03673, EC 5.3.3.12). Catalysed by dopachrome tautomerase: dct (131452100).
5,6-Dihydroxyindole-2-carboxylate <=> 5,6-Indolequinone-2-carboxylic acid. 2 5,6-Dihydroxyindole-2-carboxylate + Oxygen <=> 2 5,6-Indolequinone-2-carboxylic acid + 2 H2O (R08965, EC 1.14.18.-). Catalysed by tyrosinase-related protein 1: 131456733, tyrp1b (131466326).
5,6-Dihydroxyindole <=> Indole-5,6-quinone. 2 5,6-Dihydroxyindole + Oxygen <=> 2 Indole-5,6-quinone + 2 H2O (R04884, EC 1.14.18.1). Catalysed by tyrosinase: 131458039, tyr.
2-Dehydro-3-deoxy-L-fuconate <=> L-Fuconate. L-Fuconate <=> 2-Dehydro-3-deoxy-L-fuconate + H2O (R03688, EC 4.2.1.68). Catalysed by L-fuconate dehydratase: enosf1 (131468543).
Aminoacetone <=> Methylglyoxal. Aminoacetone + H2O + Oxygen <=> Methylglyoxal + Ammonia + Hydrogen peroxide (R02529, EC 1.4.3.21, 1.4.3.4). Catalysed by monoamine oxidase: si:ch211-127i16.2, maoa; primary-amine oxidase: 131475816, 131476040.
Linoleoyl-CoA <=> gamma-Linolenoyl-CoA. Linoleoyl-CoA + 2 Ferrocytochrome b5 + Oxygen + 2 H+ <=> gamma-Linolenoyl-CoA + 2 Ferricytochrome b5 + 2 H2O (R03814, EC 1.14.19.3). Catalysed by acyl-CoA 6-desaturase (Delta-6 desaturase): fads2 (131470530).
Phylloquinone <=> Phylloquinol. Phylloquinone + NADH + H+ <=> Phylloquinol + NAD+ (R03816, EC 1.6.5.2). Catalysed by NAD(P)H dehydrogenase (quinone): 131454924, 131459846.
Tryparedoxin <=> Tryparedoxin disulfide. 2'-Deoxyribonucleoside diphosphate + Tryparedoxin disulfide + H2O <=> Ribonucleoside diphosphate + Tryparedoxin (R08363, EC 1.17.4.1). Catalysed by ribonucleoside-diphosphate reductase subunit M1: 131458088, 131462503; ribonucleoside-diphosphate reductase subunit M2: 131443410, 131443412, rrm2b.
Protein lysine <=> Protein N6-methyl-L-lysine. Protein lysine + S-Adenosyl-L-methionine <=> Protein N6-methyl-L-lysine + S-Adenosyl-L-homocysteine (R03875, EC 2.1.1.354, 2.1.1.355, 2.1.1.356, 2.1.1.357, 2.1.1.359, 2.1.1.360, 2.1.1.361, 2.1.1.364, 2.1.1.367, 2.1.1.370, 2.1.1.371, 2.1.1.60). Catalysed by [histone H3]-lysine9 N-methyltransferase (ecotropic virus integration site 1 protein): mecom (131462381); [histone H3]-lysine4 N-trimethyltransferase ASH1L: ash1l (131446996), 131471098; [histone H3]-lysine4 N-trimethyltransferase MLL1: kmt2a (131462935); [histone H3]-lysine4 N-trimethyltransferase MLL2: kmt2d (131468806); [histone H3]-lysine4 N-trimethyltransferase MLL3: kmt2cb (131465117), kmt2ca (131470259); [histone H3]-lysine4 N-trimethyltransferase MLL5: kmt2e (131456938); [histone H3]-lysine9 N-trimethyltransferase SUV39H: 131469286; [histone H3]-lysine9 N-trimethyltransferase EHMT: ehmt1b (131446524), ehmt2 (131447329), ehmt1a (131464190); [histone H3]-lysine4 N-trimethyltransferase SETD1: setd1ba (131446213), setd1a (131475075); [histone H3]-lysine36 N-trimethyltransferase: setd2 (131471646); [histone H3]-lysine36 N-dimethyltransferase NSD2: nsd2 (131444813); [histone H3]-lysine4 N-dimethyltransferase / [histone H3]-lysine27 N-dimethyltransferase: nsd3 (131463624); [histone H3]-lysine4/36 N-trimethyltransferase SMYD: smyd2b (131443494), smyd1a (131445938), smyd3 (131459732), smyd2a (131459968), smyd1b (131463398); [histone H3]-lysine79 N-trimethyltransferase: dot1l (131465288); [histone H4]-lysine20 N-methyltransferase SETD8: kmt5aa (131446391), kmt5ab (131463948); [histone H3]-lysine27 N-trimethyltransferase EZH2: ezh2 (131458892); [histone H3]-lysine4 N-methyltransferase: setd7 (131472269); [histone H3]-lysine9 N-trimethyltransferase PRDM2: prdm2b (131460748), 131468847; [histone H3]-lysine36 N-dimethyltransferase SETMAR: setmar (131461043); [histone H3]-lysine4 N-trimethyltransferase MLL4: kmt2ba (131447779), kmt2bb (131470916); [histone H3]-lysine36 N-dimethyltransferase NSD1: nsd1b (131458739), nsd1a (131472289); [histone H3]-lysine27 N-trimethyltransferase EZH1: ezh1 (131474903); [histone H3]-lysine9 N-trimethyltransferase SETDB2: setdb2 (131447666); calmodulin-lysine N-methyltransferase: camkmt (131473775); [histone H4]-lysine20 N-methyltransferase PRDM6: prdm6 (131464150); [histone H3]-lysine4 N-trimethyltransferase PRDM7/9: prdm9 (131448405); [histone H3]-lysine9 N-methyltransferase: prdm16 (131468511).
Protein N6-methyl-L-lysine <=> Protein N6,N6-dimethyl-L-lysine. S-Adenosyl-L-methionine + Protein N6-methyl-L-lysine <=> S-Adenosyl-L-homocysteine + Protein N6,N6-dimethyl-L-lysine (R04866, EC 2.1.1.354, 2.1.1.355, 2.1.1.356, 2.1.1.357, 2.1.1.359, 2.1.1.360, 2.1.1.362, 2.1.1.370, 2.1.1.371, 2.1.1.60). Catalysed by [histone H3]-lysine4 N-trimethyltransferase ASH1L: ash1l, 131471098; [histone H3]-lysine4 N-trimethyltransferase MLL1: kmt2a; [histone H3]-lysine4 N-trimethyltransferase MLL2: kmt2d; [histone H3]-lysine4 N-trimethyltransferase MLL3: kmt2cb, kmt2ca; [histone H3]-lysine4 N-trimethyltransferase MLL5: kmt2e; [histone H3]-lysine9 N-trimethyltransferase SUV39H: 131469286; [histone H3]-lysine9 N-trimethyltransferase EHMT: ehmt1b, ehmt2, ehmt1a; [histone H3]-lysine4 N-trimethyltransferase SETD1: setd1ba, setd1a; [histone H3]-lysine36 N-trimethyltransferase: setd2; [histone H3]-lysine36 N-dimethyltransferase NSD2: nsd2; [histone H3]-lysine4 N-dimethyltransferase / [histone H3]-lysine27 N-dimethyltransferase: nsd3; [histone H3]-lysine4/36 N-trimethyltransferase SMYD: smyd2b, smyd1a, smyd3, smyd2a, smyd1b; [histone H3]-lysine79 N-trimethyltransferase: dot1l; [histone H4]-N-methyl-L-lysine20 N-methyltransferase: kmt5b (131459084), kmt5c (131475217); [histone H3]-lysine27 N-trimethyltransferase EZH2: ezh2; [histone H3]-lysine9 N-trimethyltransferase PRDM2: prdm2b, 131468847; [histone H3]-lysine36 N-dimethyltransferase SETMAR: setmar; [histone H3]-lysine4 N-trimethyltransferase MLL4: kmt2ba, kmt2bb; [histone H3]-lysine36 N-dimethyltransferase NSD1: nsd1b, nsd1a; [histone H3]-lysine27 N-trimethyltransferase EZH1: ezh1; [histone H3]-lysine9 N-trimethyltransferase SETDB2: setdb2; calmodulin-lysine N-methyltransferase: camkmt; [histone H3]-lysine4 N-trimethyltransferase PRDM7/9: prdm9.
Protein N6,N6-dimethyl-L-lysine <=> Protein N6,N6,N6-trimethyl-L-lysine. S-Adenosyl-L-methionine + Protein N6,N6-dimethyl-L-lysine <=> S-Adenosyl-L-homocysteine + Protein N6,N6,N6-trimethyl-L-lysine (R04867, EC 2.1.1.354, 2.1.1.355, 2.1.1.356, 2.1.1.359, 2.1.1.360, 2.1.1.366, 2.1.1.60). Catalysed by [histone H3]-lysine4 N-trimethyltransferase ASH1L: ash1l, 131471098; [histone H3]-lysine4 N-trimethyltransferase MLL1: kmt2a; [histone H3]-lysine4 N-trimethyltransferase MLL2: kmt2d; [histone H3]-lysine4 N-trimethyltransferase MLL3: kmt2cb, kmt2ca; [histone H3]-lysine4 N-trimethyltransferase MLL5: kmt2e; [histone H3]-lysine9 N-trimethyltransferase SUV39H: 131469286; [histone H3]-lysine9 N-trimethyltransferase EHMT: ehmt1b, ehmt2, ehmt1a; [histone H3]-N6,N6-dimethyl-lysine9 N-methyltransferase: 131471553; [histone H3]-lysine4 N-trimethyltransferase SETD1: setd1ba, setd1a; [histone H3]-lysine36 N-trimethyltransferase: setd2; [histone H3]-lysine36 N-dimethyltransferase NSD2: nsd2; [histone H3]-lysine4 N-dimethyltransferase / [histone H3]-lysine27 N-dimethyltransferase: nsd3; [histone H3]-lysine4/36 N-trimethyltransferase SMYD: smyd2b, smyd1a, smyd3, smyd2a, smyd1b; [histone H3]-lysine79 N-trimethyltransferase: dot1l; [histone H3]-lysine27 N-trimethyltransferase EZH2: ezh2; [histone H3]-lysine9 N-trimethyltransferase PRDM2: prdm2b, 131468847; [histone H3]-lysine4 N-trimethyltransferase MLL4: kmt2ba, kmt2bb; [histone H3]-lysine36 N-dimethyltransferase NSD1: nsd1b, nsd1a; [histone H3]-lysine27 N-trimethyltransferase EZH1: ezh1; [histone H3]-lysine9 N-trimethyltransferase SETDB2: setdb2; calmodulin-lysine N-methyltransferase: camkmt; [histone H3]-lysine4 N-trimethyltransferase PRDM7/9: prdm9.
Glutaminyl-tRNA <=> L-Glutamyl-tRNA(Gln). Glutaminyl-tRNA + L-Glutamate + Orthophosphate + ADP <=> L-Glutamyl-tRNA(Gln) + L-Glutamine + ATP + H2O (R03905, EC 6.3.5.7). Catalysed by aspartyl-tRNA(Asn)/glutamyl-tRNA(Gln) amidotransferase subunit A: qrsl1 (131444974); aspartyl-tRNA(Asn)/glutamyl-tRNA(Gln) amidotransferase subunit B: gatb (131467325); aspartyl-tRNA(Asn)/glutamyl-tRNA(Gln) amidotransferase subunit C: gatc (131463579).
Chondroitin <=> Dermatan (R04104, EC 5.1.3.19). Catalysed by chondroitin-glucuronate 5-epimerase: dse (131443900), 131458686.
3-Hydroxyisovaleryl-CoA <=> 3-Methylcrotonyl-CoA. 3-Hydroxyisovaleryl-CoA <=> 3-Methylcrotonyl-CoA + H2O (R04137, EC 4.2.1.17). Catalysed by enoyl-CoA hydratase: echs1; enoyl-CoA hydratase / 3-hydroxyacyl-CoA dehydrogenase / 3,2-trans-enoyl-CoA isomerase: ehhadh; enoyl-CoA hydratase / long-chain 3-hydroxyacyl-CoA dehydrogenase: hadhab.
2-Acyl-1-alkyl-sn-glycero-3-phosphate <=> 1-Alkyl-2-acylglycerol. 2-Acyl-1-alkyl-sn-glycero-3-phosphate + H2O <=> 1-Alkyl-2-acylglycerol + Orthophosphate (R04162, EC 3.1.3.4). Catalysed by phospholipid phosphatase: 131444792, plpp1a, 131459944, 131464544, plpp3, plpp2b, 131466511, ppap2d.
Globoside <=> alpha-D-Galactosyl-(1->4)-beta-D-galactosyl-(1->4)-beta-D-glucosyl-(1<->1)-ceramide. alpha-D-Galactosyl-(1->4)-beta-D-galactosyl-(1->4)-beta-D-glucosyl-(1<->1)-ceramide + N-Acetyl-D-galactosamine <=> Globoside + H2O (R04184, EC 3.2.1.52). Catalysed by hexosaminidase: hexb.
alpha-D-Galactosyl-(1->4)-beta-D-galactosyl-(1->4)-beta-D-glucosyl-(1<->1)-ceramide <=> Lactosylceramide. alpha-D-Galactosyl-(1->4)-beta-D-galactosyl-(1->4)-beta-D-glucosyl-(1<->1)-ceramide + H2O <=> D-Galactose + Lactosylceramide (R03618, EC 3.2.1.22). Catalysed by alpha-galactosidase: gla.
(2S,3S)-3-Hydroxy-2-methylbutanoyl-CoA <=> 2-Methylacetoacetyl-CoA. (2S,3S)-3-Hydroxy-2-methylbutanoyl-CoA + NAD+ <=> 2-Methylacetoacetyl-CoA + NADH + H+ (R04203, EC 1.1.1.178, 1.1.1.35). Catalysed by 3-hydroxyacyl-CoA dehydrogenase: hadh; enoyl-CoA hydratase / 3-hydroxyacyl-CoA dehydrogenase / 3,2-trans-enoyl-CoA isomerase: ehhadh; 3-hydroxyacyl-CoA dehydrogenase / 3-hydroxy-2-methylbutyryl-CoA dehydrogenase: hsd17b10 (131468649).
(2S,3S)-3-Hydroxy-2-methylbutanoyl-CoA <=> 2-Methylbut-2-enoyl-CoA. (2S,3S)-3-Hydroxy-2-methylbutanoyl-CoA <=> 2-Methylbut-2-enoyl-CoA + H2O (R04204, EC 4.2.1.17). Catalysed by enoyl-CoA hydratase: echs1; enoyl-CoA hydratase / 3-hydroxyacyl-CoA dehydrogenase / 3,2-trans-enoyl-CoA isomerase: ehhadh; enoyl-CoA hydratase / long-chain 3-hydroxyacyl-CoA dehydrogenase: hadhab.
2-Methylbut-2-enoyl-CoA <=> (S)-2-Methylbutanoyl-CoA. (S)-2-Methylbutanoyl-CoA + Acceptor <=> 2-Methylbut-2-enoyl-CoA + Reduced acceptor (R03172, EC 1.3.8.1, 1.3.8.5, 1.3.8.7). Catalysed by butyryl-CoA dehydrogenase: acads; acyl-CoA dehydrogenase: acadm; short-chain 2-methylacyl-CoA dehydrogenase: acadsb.
2-Aminoethylphosphonate <=> CMP-2-aminoethylphosphonate. CTP + 2-Aminoethylphosphonate <=> Diphosphate + CMP-2-aminoethylphosphonate (R04247, EC 2.7.7.14). Catalysed by ethanolamine-phosphate cytidylyltransferase: pcyt2, 131475466.
CMP-2-aminoethylphosphonate <=> Diacylglyceryl-2-aminoethylphosphonate. CMP-2-aminoethylphosphonate + 1,2-Diacyl-sn-glycerol <=> CMP + Diacylglyceryl-2-aminoethylphosphonate (R04920, EC 2.7.8.1). Catalysed by ethanolaminephosphotransferase: selenoi; choline/ethanolamine phosphotransferase: cept1b.
1-(1-Alkenyl)-sn-glycero-3-phosphoethanolamine <=> O-1-Alk-1-enyl-2-acyl-sn-glycero-3-phosphoethanolamine. Acyl-CoA + 1-(1-Alkenyl)-sn-glycero-3-phosphoethanolamine <=> CoA + O-1-Alk-1-enyl-2-acyl-sn-glycero-3-phosphoethanolamine (R04413, EC 2.3.1.121). Catalysed by lysophospholipid acyltransferase: lpcat4.
O-1-Alk-1-enyl-2-acyl-sn-glycero-3-phosphoethanolamine <=> 1-Alkyl-2-acylglycerophosphoethanolamine. 1-Alkyl-2-acylglycerophosphoethanolamine + 2 Ferrocytochrome b5 + Oxygen + 2 H+ <=> O-1-Alk-1-enyl-2-acyl-sn-glycero-3-phosphoethanolamine + 2 Ferricytochrome b5 + 2 H2O (R04571, EC 1.14.19.77). Catalysed by plasmanylethanolamine desaturase: peds1b (131468158), peds1a (131470651).
O-1-Alk-1-enyl-2-acyl-sn-glycero-3-phosphoethanolamine <=> 1-Alkenyl-2-acylglycerol. O-1-Alk-1-enyl-2-acyl-sn-glycero-3-phosphoethanolamine + CMP <=> 1-Alkenyl-2-acylglycerol + CDP-ethanolamine (R07384, EC 2.7.8.1). Catalysed by ethanolaminephosphotransferase: selenoi; choline/ethanolamine phosphotransferase: cept1b.
O-1-Alk-1-enyl-2-acyl-sn-glycero-3-phosphoethanolamine <=> 2-Acyl-1-(1-alkenyl)-sn-glycero-3-phosphate. O-1-Alk-1-enyl-2-acyl-sn-glycero-3-phosphoethanolamine + H2O <=> 2-Acyl-1-(1-alkenyl)-sn-glycero-3-phosphate + Ethanolamine (R07385, EC 3.1.4.4). Catalysed by phospholipase D1/2: pld1a, pld2, pld1b; phospholipase D3/4: 131444531, pld3, pld7.
Phosphatidylinositol-3,4,5-trisphosphate <=> 1-Phosphatidyl-D-myo-inositol 4,5-bisphosphate. Phosphatidylinositol-3,4,5-trisphosphate + H2O <=> 1-Phosphatidyl-D-myo-inositol 4,5-bisphosphate + Orthophosphate (R04513, EC 3.1.3.67). Catalysed by phosphatidylinositol-3,4,5-trisphosphate 3-phosphatase and dual-specificity protein phosphatase PTEN: ptena.
Phosphatidylinositol-3,4,5-trisphosphate <=> 1-Phosphatidyl-D-myo-inositol 4,5-bisphosphate. ATP + 1-Phosphatidyl-D-myo-inositol 4,5-bisphosphate <=> ADP + Phosphatidylinositol-3,4,5-trisphosphate (R04545, EC 2.7.1.153). Catalysed by phosphatidylinositol-4,5-bisphosphate 3-kinase catalytic subunit alpha/beta/delta: pik3cb (131462555), 131463848, pik3ca (131466212), pik3cd (131469169); phosphatidylinositol-4,5-bisphosphate 3-kinase catalytic subunit gamma: pik3cg (131457272), si:rp71-17i16.5 (131468016).
D-Galactosyl-N-acetyl-D-galactosaminyl-(N-acetylneuraminyl)-D-galactosyl-D-glucosylceramide <=> N-Acetyl-D-galactosaminyl-(N-acetylneuraminyl)-D-galactosyl-D-glucosylceramide. D-Galactosyl-N-acetyl-D-galactosaminyl-(N-acetylneuraminyl)-D-galactosyl-D-glucosylceramide + H2O <=> N-Acetyl-D-galactosaminyl-(N-acetylneuraminyl)-D-galactosyl-D-glucosylceramide + D-Galactose (R04633, EC 3.2.1.23). Catalysed by beta-galactosidase: 131466847, 131466854.
N-Acetyl-D-galactosaminyl-(N-acetylneuraminyl)-D-galactosyl-D-glucosylceramide <=> GM3. N-Acetyl-D-galactosaminyl-(N-acetylneuraminyl)-D-galactosyl-D-glucosylceramide + H2O <=> GM3 + N-Acetyl-D-galactosamine (R04586, EC 3.2.1.52). Catalysed by hexosaminidase: hexb.
GM3 <=> Lactosylceramide. Lactosylceramide + N-Acetylneuraminate <=> GM3 + H2O (R03491, EC 3.2.1.18). Catalysed by sialidase-1: neu1; sialidase-2/3/4: 131458731, neu4.
17alpha,21-Dihydroxy-5beta-pregnane-3,11,20-trione <=> Cortisone. 17alpha,21-Dihydroxy-5beta-pregnane-3,11,20-trione + NADP+ <=> Cortisone + NADPH + H+ (R02893, EC 1.3.1.3). Catalysed by 3-oxo-5-beta-steroid 4-dehydrogenase: 131456436, 131470466.
Dihydrocortisol <=> Cortisol. Dihydrocortisol + NADP+ <=> Cortisol + NADPH + H+ (R02841, EC 1.3.1.3). Catalysed by 3-oxo-5-beta-steroid 4-dehydrogenase: 131456436, 131470466.
21-Deoxycortisol <=> 11beta-Hydroxyprogesterone. 21-Deoxycortisol + [Oxidized NADPH---hemoprotein reductase] + H2O <=> 11beta-Hydroxyprogesterone + [Reduced NADPH---hemoprotein reductase] + Oxygen (R04852, EC 1.14.14.19). Catalysed by steroid 17alpha-monooxygenase / 17alpha-hydroxyprogesterone deacetylase: 131456340, cyp17a1.
5-Hydroxyindoleacetaldehyde <=> 5-Hydroxyindoleacetate. 5-Hydroxyindoleacetaldehyde + NAD+ + H2O <=> 5-Hydroxyindoleacetate + H+ + NADH (R04903, EC 1.2.1.3). Catalysed by aldehyde dehydrogenase (NAD+): aldh3a2b, 131462663, 131462664, 131470878, aldh16a1; aldehyde dehydrogenase family 9 member A1: aldh9a1b, aldh9a1a.1; aldehyde dehydrogenase family 7 member A1: aldh7a1.
5-Hydroxyindoleacetaldehyde <=> 5-Hydroxyindoleacetate. 5-Hydroxyindoleacetaldehyde + Oxygen + H2O <=> 5-Hydroxyindoleacetate + Hydrogen peroxide (R04904, EC 1.2.3.1). Catalysed by aldehyde oxidase: aox6.
5-Hydroxykynurenamine <=> 4,6-Dihydroxyquinoline. 5-Hydroxykynurenamine + H2O + Oxygen <=> 4,6-Dihydroxyquinoline + Ammonia + Hydrogen peroxide + H2O (R04908, EC 1.4.3.4). Catalysed by monoamine oxidase: si:ch211-127i16.2, maoa.
5-Hydroxykynurenamine <=> 5-Hydroxykynurenine. 5-Hydroxykynurenamine + CO2 <=> 5-Hydroxykynurenine (R04909, EC 4.1.1.28). Catalysed by aromatic-L-amino-acid/L-tryptophan decarboxylase: ddc.
Se-Methyl-L-selenocysteine <=> Methaneselenol. Se-Methyl-L-selenocysteine + H2O <=> Pyruvate + Ammonia + Methaneselenol (R09366, EC 4.4.1.1, 4.4.1.13). Catalysed by kynurenine---oxoglutarate transaminase / cysteine-S-conjugate beta-lyase / glutamine---phenylpyruvate transaminase: kyat1, 131446193, 131466243; cystathionine gamma-lyase: cth.
L-Selenocystathionine <=> Selenohomocysteine. L-Selenocystathionine + H2O <=> Selenohomocysteine + Ammonia + Pyruvate (R04941, EC 4.4.1.13). Catalysed by kynurenine---oxoglutarate transaminase / cysteine-S-conjugate beta-lyase / glutamine---phenylpyruvate transaminase: kyat1, 131446193, 131466243.
Selenohomocysteine <=> L-Selenomethionine. Selenohomocysteine + 5-Methyltetrahydropteroyltri-L-glutamate <=> L-Selenomethionine + Tetrahydropteroyltri-L-glutamate (R09365, EC 2.1.1.13). Catalysed by 5-methyltetrahydrofolate--homocysteine methyltransferase: mtr.
L-Selenomethionine <=> Methaneselenol. L-Selenomethionine + H2O <=> Methaneselenol + Ammonia + 2-Oxobutanoate (R04770, EC 4.4.1.1). Catalysed by cystathionine gamma-lyase: cth.
L-Selenomethionine <=> Selenomethionyl-tRNA(Met). ATP + L-Selenomethionine + tRNA(Met) <=> AMP + Diphosphate + Selenomethionyl-tRNA(Met) (R04773, EC 6.1.1.10). Catalysed by methionyl-tRNA synthetase: mars1 (131460416), mars2 (131472287).
D-Urobilinogen <=> Bilirubin beta-diglucuronide. Bilirubin beta-diglucuronide + 2 H2O + 3 Reduced acceptor <=> D-Urobilinogen + 2 D-Glucuronate + 3 Acceptor (R04979, EC 3.2.1.31). Catalysed by beta-glucuronidase: gusb.
GA1 <=> GA2. GA1 + H2O <=> GA2 + D-Galactose (R05112, EC 3.2.1.23). Catalysed by beta-galactosidase: 131466847, 131466854.
GA2 <=> Lactosylceramide. GA2 + H2O <=> Lactosylceramide + N-Acetyl-D-galactosamine (R03492, EC 3.2.1.52). Catalysed by hexosaminidase: hexb.
trans-3-Chloroacrylic acid <=> trans-3-Chloroallyl aldehyde. trans-3-Chloroallyl aldehyde + H2O <=> trans-3-Chloroacrylic acid + 2 H+ (R05237, EC 1.2.1.3). Catalysed by aldehyde dehydrogenase (NAD+): aldh3a2b, 131462663, 131462664, 131470878, aldh16a1.
trans-3-Chloroallyl aldehyde <=> trans-3-Chloro-2-propene-1-ol. trans-3-Chloro-2-propene-1-ol + NAD+ <=> trans-3-Chloroallyl aldehyde + NADH + H+ (R05233, EC 1.1.1.1). Catalysed by S-(hydroxymethyl)glutathione dehydrogenase / alcohol dehydrogenase: 131444502, 131444780, 131444817, adh5, 131473082.
cis-3-Chloroacrylic acid <=> cis-3-Chloroallyl aldehyde. cis-3-Chloroallyl aldehyde + H2O <=> cis-3-Chloroacrylic acid + 2 H+ (R05238, EC 1.2.1.3). Catalysed by aldehyde dehydrogenase (NAD+): aldh3a2b, 131462663, 131462664, 131470878, aldh16a1.
cis-3-Chloroallyl aldehyde <=> cis-3-Chloro-2-propene-1-ol. cis-3-Chloro-2-propene-1-ol + NAD+ <=> cis-3-Chloroallyl aldehyde + NADH + H+ (R05234, EC 1.1.1.1). Catalysed by S-(hydroxymethyl)glutathione dehydrogenase / alcohol dehydrogenase: 131444502, 131444780, 131444817, adh5, 131473082.
Chloroacetic acid <=> Chloroacetaldehyde. Chloroacetaldehyde + NAD+ + H2O <=> Chloroacetic acid + NADH + H+ (R05286, EC 1.2.1.3). Catalysed by aldehyde dehydrogenase (NAD+): aldh3a2b, 131462663, 131462664, 131470878, aldh16a1.
cis-2-Chloro-4-carboxymethylenebut-2-en-1,4-olide <=> 2-Chloromaleylacetate. cis-2-Chloro-4-carboxymethylenebut-2-en-1,4-olide + H2O <=> 2-Chloromaleylacetate (R05511, EC 3.1.1.45). Catalysed by carboxymethylenebutenolidase: cmbl.
Reduced riboflavin <=> Riboflavin. Reduced riboflavin + NADP+ <=> Riboflavin + NADPH + H+ (R05707, EC 1.5.1.30). Catalysed by biliverdin reductase / flavin reductase: blvrb.
1-Phosphatidyl-1D-myo-inositol 3,5-bisphosphate <=> 1-Phosphatidyl-1D-myo-inositol 3-phosphate. ATP + 1-Phosphatidyl-1D-myo-inositol 3-phosphate <=> ADP + 1-Phosphatidyl-1D-myo-inositol 3,5-bisphosphate (R05802, EC 2.7.1.150). Catalysed by 1-phosphatidylinositol-3-phosphate 5-kinase: pikfyve (131447462).
Sialyl-Tn antigen <=> Tn antigen. CMP-N-acetylneuraminate + Tn antigen <=> CMP + Sialyl-Tn antigen (R05911, EC 2.4.3.3). Catalysed by alpha-N-acetylgalactosaminide alpha-2,6-sialyltransferase (sialyltransferase 7A): 131464500, 131464501.
GT1aalpha <=> GD1a. CMP-N-acetylneuraminate + GD1a <=> CMP + GT1aalpha (R05945). Catalysed by N-acetylgalactosaminide alpha-2,6-sialyltransferase (sialyltransferase 7F): st6galnac6 (131445828).
GQ1balpha <=> GT1b. CMP-N-acetylneuraminate + GT1b <=> CMP + GQ1balpha (R05951). Catalysed by N-acetylgalactosaminide alpha-2,6-sialyltransferase (sialyltransferase 7F): st6galnac6.
